One subsystem of AGORA 1.03 Bifidobacterium dentium ATCC 27678, a genome-scale metabolic model of Bifidobacterium dentium ATCC 27678: 6 reactions.

reaction | equation | compartment | EC | gene rule | PMID
Ferrochelatase, Cytosol | Fe2+ + Protoporphyrin -> 2 H+ + Protoheme | cytosol | - | - | -
glutamate-1-semialdehyde aminotransferase | L-Glutamate 1-semialdehyde <-> 5-Amino-4-oxopentanoate | cytosol | 5.4.3.8 | - | -
Porphobilinogen Synthase | 2 5-Amino-4-oxopentanoate -> 2 H2O + H+ + Porphobilinogen | cytosol | 4.2.1.24 | - | -
Hydroxymethylbilane Synthase | H2O + 4 Porphobilinogen -> Hydroxymethylbilane + 4 Ammonium | cytosol | 2.5.1.61, 4.3.1.8 | - | -
Uroporphyrinogen-Iii Synthase | Hydroxymethylbilane -> H2O + Uroporphyrinogen III | cytosol | 4.2.1.75 | - | -
Uroporphyrinogen Decarboxylase (Uroporphyrinogen Iii) | 4 H+ + Uroporphyrinogen III -> 4 CO2 + Coproporphyrinogen III | cytosol | 4.1.1.37 | - | -

Subsystem: Heme synthesis